AGORA2 Escherichia coli 2749250: Methionine and cysteine metabolism
Organism: Escherichia coli 2749250
30 reactions and 40 genes.

1. homoserine O-succinyltransferase, EC 2.3.1.46
   L-homoserine + Succinyl-CoA => CoA + O-Succinyl-L-homoserine  (cytosol)
   Genes: 1116011.3.4352.peg
   MetaNetX MNXR3051

2. O-succinylhomoserine lyase reversible, EC 4.2.99.9
   L-cysteine + O-Succinyl-L-homoserine <=> L-cystathionine + H+ + Succinate  (cytosol)
   Genes: WP_001352864.1 or EC2749250_RS03885
   MetaNetX MNXR15065

3. cystathionine b-lyase, EC 4.4.1.8
   L-cystathionine + H2O => L-homocysteine + Ammonium + Pyruvate  (cytosol)
   Genes: 1116011.3.3511_18.peg
   MetaNetX MNXR93712

4. Adenosylhomocysteinase, EC 3.3.1.1
   S-Adenosyl-L-homocysteine + H2O <=> Adenosine + L-homocysteine  (cytosol)
   Genes: WP_001007142.1
   MetaNetX MNXR578

5. Cystathionine Beta-Synthase, EC 4.2.1.22
   L-homocysteine + L-serine => L-cystathionine + H2O  (cytosol)
   Genes: 1116011.3.2779_5.peg
   Rhea 10115; KEGG R01290; MetaNetX MNXR97019

6. Methionine Synthase, EC 2.1.1.13
   5-Methyltetrahydrofolate + L-homocysteine => H+ + L-methionine + 5,6,7,8-Tetrahydrofolate  (cytosol)
   Genes: 1116011.3.4359.peg
   Rhea 11175; KEGG R00946; MetaNetX MNXR101481

7. Methionine Adenosyltransferase, EC 2.5.1.6
   ATP + H2O + L-methionine => S-Adenosyl-L-methionine + phosphate + Diphosphate  (cytosol)
   Genes: EC2749250_RS08210 or EC2749250_RS28085
   Rhea 21083; KEGG R00177; MetaNetX MNXR101407

8. Methyltransferase, EC 2.1.1.-
   5 Methyltetrahydropteroyltri L glutamate + S-Adenosyl-L-homocysteine + H+ <=> S-Adenosyl-L-methionine + Tetrahydropteroyltri L glutamate  (cytosol)
   Genes: WP_001666843.1 or EC2749250_RS04155
   MetaNetX MNXR29256

9. S-adenosyl-L-methionine:(S)-coclaurine-N-methyltransferase
   S-Adenosyl-L-methionine + (S)-Coclaurine <=> S-Adenosyl-L-homocysteine + H+ + (S)-N-Methylcoclaurine  (cytosol)
   Genes: EC2749250_RS16020 or WP_001286555.1

10. S-adenosylhomocysteine nucleosidase reversible, EC 3.2.2.9
   S-Adenosyl-L-homocysteine + H2O <=> Adenine + S-Ribosyl-L-homocysteine  (cytosol)
   Genes: EC2749250_RS23055 and EC2749250_RS23055
   MetaNetX MNXR579

11. S-ribosylhomocysteine cleavage enzyme, EC 4.4.1.21
   S-Ribosyl-L-homocysteine => 4,5-dihydroxy-2,3-pentanedione + L-homocysteine  (cytosol)
   Genes: EC2749250_RS09835 or WP_001130210.1
   MetaNetX MNXR4623

12. 5 methyltetrahydropteroyltriglutamate homocysteine S methyltransferase, EC 2.1.1.14
   5 Methyltetrahydropteroyltri L glutamate + L-homocysteine => L-methionine + Tetrahydropteroyltri L glutamate  (cytosol)
   Genes: 1116011.3.4237_18.peg
   MetaNetX MNXR7613

13. methionine g lyase, EC 4.4.1.11
   H2O + L-methionine => 2-Oxobutanoate + Methanethiol + Ammonium  (cytosol)
   Genes: EC2749250_RS13995
   MetaNetX MNXR83302

14. O-succinylhomoserine lyase (elimination), reversible, EC 4.2.99.9
   H2O + O-Succinyl-L-homoserine <=> 2-Oxobutanoate + H+ + Ammonium + Succinate  (cytosol)
   Genes: WP_001352864.1 or EC2749250_RS03885
   MetaNetX MNXR84197

15. L-methionine methanethiol-lyase
   L-methionine <=> 2-Aminobut-2-enoate + Methanethiol  (cytosol)
   Genes: EC2749250_RS13995

16. L-methionine-S-oxide reductase, reversible, EC 1.8.4.13, 1.8.4.14
   L-Methionine Sulfoxide + Reduced thioredoxin <=> H2O + L-methionine + Oxidized thioredoxin  (cytosol)
   Genes: EC2749250_RS02400
   MetaNetX MNXR83306

17. cysteine synthase (Thiosulfate), EC 2.5.1.47
   O-Acetyl-L-serine + Reduced thioredoxin + thiosulfate(2-) <=> Acetate + L-cysteine + H+ + Sulfite + Oxidized thioredoxin  (cytosol)
   Genes: EC2749250_RS10990
   MetaNetX MNXR82091

18. Cysteine Desulfhydrase, EC 4.4.1.1
   L-cysteine + H2O => Hydrogen sulfide + Ammonium + Pyruvate  (cytosol)
   Genes: EC2749250_RS07600 or WP_000763931.1
   MetaNetX MNXR82085

19. cysteine synthase, EC 2.5.1.47
   O-Acetyl-L-serine + Hydrogen sulfide => Acetate + L-cysteine + H+  (cytosol)
   Genes: 1116011.3.2779_5.peg
   MetaNetX MNXR30965

20. Cysteine Transaminase, EC 2.6.1.1, 2.6.1.3
   2-Oxoglutarate + L-cysteine <=> L-glutamate + 3-mercaptopyruvate  (cytosol)
   Genes: WP_001634843.1
   KEGG R00896; MetaNetX MNXR96990

21. 2-keto-4-methylthiobutyrate transamination, EC 2.6.1.5, 2.6.1.57
   2-keto-4-methylthiobutyrate + L-glutamate => 2-Oxoglutarate + L-methionine  (cytosol)
   Genes: EC2749250_RS20935
   KEGG R07396; MetaNetX MNXR95923

22. 3-Mercaptopyruvate:Cyanide Sulfurtransferase, EC 2.8.1.2
   3-mercaptopyruvate + Sulfite => Pyruvate + thiosulfate(2-)  (cytosol)
   Genes: EC2749250_RS19845 or WP_000951213.1
   Rhea 21743; KEGG R03105

23. 3-sulfolactate bisulfite-lyase
   3-Sulfolactate <=> H+ + Pyruvate + Sulfite  (cytosol)
   Genes: WP_001237796.1 or EC2749250_RS15335

24. 3-Mercaptolactate:NAD+ Oxidoreductase, EC 1.1.1.27
   3-Mercaptolactate + NAD+ <=> H+ + 3-mercaptopyruvate + NADH  (cytosol)
   Genes: EC2749250_RS05085
   MetaNetX MNXR69411

25. 3-Mercaptopyruvate Sulfurtransferase, EC 2.8.1.2
   hydrogen cyanide + 3-mercaptopyruvate => H+ + Pyruvate + thiocyanate  (cytosol)
   Genes: EC2749250_RS19845 or WP_000951213.1
   KEGG R03106; MetaNetX MNXR101422

26. O-Acetyl-L-homoserine succinate-lyase (adding cysteine), EC 2.5.1.48
   O-Acetyl-L-homoserine + L-cysteine => Acetate + L-cystathionine + H+  (cytosol)
   Genes: 1116011.3.4292.peg
   MetaNetX MNXR79604

27. S-adenosyl-L-methionine:S-adenosyl-L-methionine 3-amino-3-carboxypropyltransferase
   3 S-Adenosyl-L-methionine <=> 3 5-Methylthioadenosine + 4 H+ + Nicotianamine  (cytosol)
   Genes: EC2749250_RS10990

28. RE3009C
   Phosphoadenosine phosphosulfate + Reduced thioredoxin => 2 H+ + adenosine 3,5-bismonophosphate(4-) + Sulfite + Oxidized thioredoxin  (cytosol)
   Genes: (EC2749250_RS09180 and unknown gene) or (WP_000526492.1 or WP_000534648.1 or WP_000213028.1)
   MetaNetX MNXR83571

29. Serine acetyltransferase (EC 2.3.1.30)
   Acetyl-CoA + L-serine => O-Acetyl-L-serine + CoA  (cytosol)
   Genes: 1116011.3.4049_1.peg
   MetaNetX MNXR4808

30. L-Serine Ammonia-Lyase Ec:4.3.1.17
   L-serine => Ammonium + Pyruvate  (cytosol)
   Genes: WP_000624309.1 or WP_000622115.1 or ((EC2749250_RS14515 or EC2749250_RS07105 or EC2749250_RS09005) and (EC2749250_RS09005 or EC2749250_RS14515 or EC2749250_RS07105))
   MetaNetX MNXR84190

Genes: WP_001666843.1, EC2749250_RS04155, WP_001007142.1, EC2749250_RS23055, EC2749250_RS16020, WP_001286555.1, EC2749250_RS10990, EC2749250_RS07600, WP_000763931.1, 1116011.3.2779_5.peg, WP_001634843.1, 1116011.3.3511_18.peg, EC2749250_RS19845, WP_000951213.1, 1116011.3.4352.peg, EC2749250_RS05085, EC2749250_RS08210, EC2749250_RS28085, 1116011.3.4292.peg, EC2749250_RS13995, 1116011.3.4359.peg, EC2749250_RS02400, 1116011.3.4237_18.peg, EC2749250_RS09180, WP_000526492.1, WP_000534648.1, WP_000213028.1, EC2749250_RS09835, WP_001130210.1, 1116011.3.4049_1.peg, WP_001352864.1, EC2749250_RS03885, WP_001237796.1, EC2749250_RS15335, EC2749250_RS20935, WP_000624309.1, WP_000622115.1, EC2749250_RS14515, EC2749250_RS07105, EC2749250_RS09005